Path2Models BMID000000141984: Chlorocyclohexane and chlorobenzene degradation
Organism: Mycobacterium tuberculosis KZN 4207
13 reactions and 8 genes.
The model assigns no subsystems; reactions are grouped by the KEGG pathway of their KEGG reaction, so a group may be only a fragment of its pathway. Arrows are two-way because the pipeline did not curate directions.

1. 4-carboxymethylenebut-2-en-4-olide lactonohydrolase, EC 3.1.1.45
   H2O + trans-dienelactone <=> H(+) + maleylacetate  (intracellular)
   Genes: TBSG_01220 or TBSG_01940

2. 4-Carboxymethylenebut-2-en-4-olide lactonohydrolase, EC 3.1.1.45
   H2O + 4-carboxylatomethylenebut-2-en-4-olide <=> H(+) + maleylacetate  (intracellular)
   Genes: TBSG_01220 or TBSG_01940

3. 4-carboxymethylenebut-2-en-4-olide lactonohydrolase, EC 3.1.1.45
   H2O + 2,5-dichloro-trans-dienelactone <=> H(+) + 2,5-dichloro-4-oxohex-2-enedioate(2-)  (intracellular)
   Genes: TBSG_01220 or TBSG_01940

4. beta-hexachlorocyclohexane halidohydrolase, EC 3.8.1.5
   H2O + beta-hexachlorocyclohexane <=> H(+) + Cl(-) + beta-2,3,4,5,6-Pentachlorocyclohexanol  (intracellular)
   Genes: TBSG_01404 or TBSG_01697 or TBSG_02173

5. beta-2,3,4,5,6-Pentachlorocyclohexanol halidohydrolase, EC 3.8.1.5
   H2O + beta-2,3,4,5,6-Pentachlorocyclohexanol <=> H(+) + Cl(-) + beta-2,3,5,6-Tetrachloro-1,4-cyclohexanediol  (intracellular)
   Genes: TBSG_01404 or TBSG_01697 or TBSG_02173

6. 1,3,4,6-tetrachloro-1,4-cyclohexadiene chlorohydrolase, EC 3.8.1.5
   H2O + (3R,6R)-1,3,4,6-tetrachlorocyclohexa-1,4-diene <=> H(+) + 2,4,5-trichlorocyclohexa-2,5-dien-1-ol + Cl(-)  (intracellular)
   Genes: TBSG_01404 or TBSG_01697 or TBSG_02173 or MetaCyc_GH4Y_1425_MONOMER or MetaCyc_GH4Y_1725_MONOMER or MetaCyc_GH4Y_2203_MONOMER

7. R05370, EC 3.8.1.5
   H2O + 2,4,5-trichlorocyclohexa-2,5-dien-1-ol <=> H(+) + Cl(-) + 2,5-dichloro-2,5-cyclohexadiene-1,4-diol  (intracellular)
   Genes: TBSG_01404 or TBSG_01697 or TBSG_02173 or MetaCyc_GH4Y_1425_MONOMER or MetaCyc_GH4Y_1725_MONOMER or MetaCyc_GH4Y_2203_MONOMER

8. Chloroacetic acid halidohydrolase, EC 3.8.1.10, 3.8.1.2, 3.8.1.3, 3.8.1.9
   H(+) + glycolate + Cl(-) <=> chloroacetate + H2O  (intracellular)

9. R05483
   H(+) + 1,2,4-trichlorobenzene + Cl(-) <=> (3R,6R)-1,3,4,6-tetrachlorocyclohexa-1,4-diene  (intracellular)

10. R05484
   2 H(+) + Cl(-) + 2,5-dichlorophenol <=> 2,4,5-trichlorocyclohexa-2,5-dien-1-ol  (intracellular)

11. R05511, EC 3.1.1.45
   H2O + cis-2-chloro-4-carboxylatomethylenebut-2-en-1,4-olide <=> H(+) + 2-chloromaleylacetate  (intracellular)
   Genes: TBSG_01220 or TBSG_01940

12. Protoanemonin lactonohydrolase, EC 3.1.1.45
   H2O + protoanemonin <=> H(+) + cis-Acetylacrylate  (intracellular)
   Genes: TBSG_01220 or TBSG_01940

13. 2,3,5-trichlorodienelactone lactonohydrolase, EC 3.1.1.45
   H2O + 2,3,5-Trichlorodienelactone <=> H(+) + 2,3,5-trichloromaleylacetic acid  (intracellular)
   Genes: TBSG_01220 or TBSG_01940